Biotin metabolism in Pseudomonas protegens CHA0
Subsystem of KBase model GCF_000397205.1, a genome-scale metabolic model of Pseudomonas protegens CHA0. It holds 3 reactions and 3 genes.
The model file names no subsystems; reactions are grouped by the subsystem or pathway that their identifiers have in BiGG, VMH, KEGG or MetaCyc, so a group may be only a fragment of its pathway.

- L-Alanine + H+ + Pimeloyl-CoA -> CoA + CO2 + 8-Amino-7-oxononanoate in the cytosol. 6-Carboxyhexanoyl-CoA:L-alanine C-carboxyhexanoyltransferase (decarboxylating) (EC 2.3.1.47), encoded by PFLCHA0_RS28135.
- S-Adenosyl-L-methionine + 8-Amino-7-oxononanoate <-> 7-8-Diaminononanoate + S-Adenosyl-4-methylthio-2-oxobutanoate in the cytosol. S-Adenosyl-L-methionine:8-amino-7-oxononanoate aminotransferase (EC 2.6.1.62), encoded by PFLCHA0_RS28715.
- ATP + CO2 + 7-8-Diaminononanoate -> ADP + Phosphate + 3 H+ + Dethiobiotin in the cytosol. 7,8-Diaminononanoate:carbon-dioxide cyclo-ligase (EC 6.3.3.3), encoded by PFLCHA0_RS28120.

Genes: PFLCHA0_RS28715, PFLCHA0_RS28120, PFLCHA0_RS28135